Pathway: Thiamine metabolism - Methanosarcina sp. MTP4
KEGG pathway metm00730
Organism: Methanosarcina sp. MTP4 (Prokaryotes > Archaea > Methanobacteriota > Methanosarcina)
Projected from a reference pathway through KEGG orthologs, so not all of it need apply to this organism.
Class: Metabolism > Metabolism of cofactors and vitamins

[Thiamine biosynthesis, archaea, AIR (+ NAD+) => TMP/TPP (module M00896, complete in this genome)]
1. Glycine + NAD+ => ADP-5-ethyl-4-methylthiazole-2-carboxylate. NAD+ + Glycine + Hydrogen sulfide <=> Nicotinamide + ADP-5-ethyl-4-methylthiazole-2-carboxylate + 3 H2O (R12026, EC 2.4.2.59). Catalysed by sulfide-dependent adenosine diphosphate thiazole synthase: MSMTP_1119.
2. ADP-5-ethyl-4-methylthiazole-2-carboxylate => 2-(2-Carboxy-4-methylthiazol-5-yl)ethyl phosphate. Reaction R10711. No gene is listed for this step.
3. New starting compound: Aminoimidazole ribotide => 4-Amino-2-methyl-5-(phosphooxymethyl)pyrimidine. Aminoimidazole ribotide + S-Adenosyl-L-methionine <=> 4-Amino-2-methyl-5-(phosphooxymethyl)pyrimidine + 5'-Deoxyadenosine + L-Methionine + Formate + CO (R03472, EC 4.1.99.17). Catalysed by phosphomethylpyrimidine synthase: MSMTP_0308, MSMTP_1134.
4. 4-Amino-2-methyl-5-(phosphooxymethyl)pyrimidine => 4-Amino-5-hydroxymethyl-2-methylpyrimidine diphosphate. ATP + 4-Amino-2-methyl-5-(phosphooxymethyl)pyrimidine <=> ADP + 4-Amino-5-hydroxymethyl-2-methylpyrimidine diphosphate (R04509, EC 2.7.4.7). Catalysed by hydroxymethylpyrimidine kinase / phosphomethylpyrimidine kinase / thiamine-phosphate diphosphorylase: MSMTP_2342.
5. 4-Amino-5-hydroxymethyl-2-methylpyrimidine diphosphate + 2-(2-Carboxy-4-methylthiazol-5-yl)ethyl phosphate => Thiamin monophosphate. 4-Amino-5-hydroxymethyl-2-methylpyrimidine diphosphate + 2-(2-Carboxy-4-methylthiazol-5-yl)ethyl phosphate <=> Thiamin monophosphate + Diphosphate + CO2 (R10712, EC 2.5.1.3). Catalysed by thiamine-phosphate pyrophosphorylase: MSMTP_0612; hydroxymethylpyrimidine kinase / phosphomethylpyrimidine kinase / thiamine-phosphate diphosphorylase: MSMTP_2342.
6. Thiamin monophosphate => Thiamin diphosphate. ATP + Thiamin monophosphate <=> ADP + Thiamin diphosphate (R00617, EC 2.7.4.16). Catalysed by thiamine-monophosphate kinase: MSMTP_3192.

[Thiamine salvage pathway, HMP/HET => TMP (module M00899, complete in this genome)]
1. 5-(2-Hydroxyethyl)-4-methylthiazole => 4-Methyl-5-(2-phosphooxyethyl)thiazole. ATP + 5-(2-Hydroxyethyl)-4-methylthiazole <=> ADP + 4-Methyl-5-(2-phosphooxyethyl)thiazole (R04448, EC 2.7.1.50). Catalysed by hydroxyethylthiazole kinase: MSMTP_0613.
2. New starting compound: 4-Amino-5-hydroxymethyl-2-methylpyrimidine => 4-Amino-2-methyl-5-(phosphooxymethyl)pyrimidine. ATP + 4-Amino-5-hydroxymethyl-2-methylpyrimidine <=> ADP + 4-Amino-2-methyl-5-(phosphooxymethyl)pyrimidine (R03471, EC 2.7.1.49). Catalysed by hydroxymethylpyrimidine kinase / phosphomethylpyrimidine kinase / thiamine-phosphate diphosphorylase: MSMTP_2342.
3. 4-Amino-2-methyl-5-(phosphooxymethyl)pyrimidine => 4-Amino-5-hydroxymethyl-2-methylpyrimidine diphosphate. Reaction R04509 (MSMTP_2342), as in step 4 of module M00896.
4. 4-Amino-5-hydroxymethyl-2-methylpyrimidine diphosphate + 4-Methyl-5-(2-phosphooxyethyl)thiazole => Thiamin monophosphate. 4-Amino-5-hydroxymethyl-2-methylpyrimidine diphosphate + 4-Methyl-5-(2-phosphooxyethyl)thiazole <=> Diphosphate + Thiamin monophosphate (R03223, EC 2.5.1.3). Catalysed by thiamine-phosphate pyrophosphorylase: MSMTP_0612; hydroxymethylpyrimidine kinase / phosphomethylpyrimidine kinase / thiamine-phosphate diphosphorylase: MSMTP_2342.

[Further reactions]
* Adenylyl-[sulfur-carrier protein] => Thiocarboxy-[sulfur-carrier protein]. [Enzyme]-S-sulfanylcysteine + Adenylyl-[sulfur-carrier protein] + Reduced acceptor <=> AMP + Thiocarboxy-[sulfur-carrier protein] + [Enzyme]-cysteine + Acceptor (R07461, EC 2.8.1.4). Catalysed by tRNA uracil 4-sulfurtransferase: MSMTP_0774.
* Thiamin monophosphate => Thiamine. Thiamin monophosphate + H2O <=> Thiamine + Orthophosphate (R02135, EC 3.1.3.100). Catalysed by ribosome biogenesis GTPase / thiamine phosphate phosphatase: MSMTP_1299.
* Thiamin diphosphate => Thiamin monophosphate. Thiamin diphosphate + H2O <=> Thiamin monophosphate + Orthophosphate (R00615, EC 3.6.1.15, 3.6.1.-). Catalysed by nucleoside-triphosphatase: MSMTP_1291; ribosome biogenesis GTPase / thiamine phosphate phosphatase: MSMTP_1299.
* Thiamin diphosphate => Thiamin triphosphate. Thiamin diphosphate + ADP <=> Thiamin triphosphate + AMP (R11319, EC 2.7.4.3). Catalysed by adenylate kinase: MSMTP_2457.
* [Enzyme]-cysteine + L-Cysteine => [Enzyme]-S-sulfanylcysteine. [Enzyme]-cysteine + L-Cysteine <=> [Enzyme]-S-sulfanylcysteine + L-Alanine (R07460, EC 2.8.1.7). Catalysed by cysteine desulfurase: MSMTP_1206, MSMTP_2635.

[Compounds on the reference map, across all species]
NAD+; Pyridoxal phosphate; Pyruvate; Glycine; Thiamin diphosphate; L-Tyrosine; L-Cysteine; D-Glyceraldehyde 3-phosphate; Thiamine; Thiamin monophosphate; 4-Amino-5-hydroxymethyl-2-methylpyrimidine; Thiamine acetic acid; Thiamin triphosphate; Aminoimidazole ribotide; 5-(2-Hydroxyethyl)-4-methylthiazole; 4-Methyl-5-(2-phosphooxyethyl)thiazole; 4-Amino-2-methyl-5-(phosphooxymethyl)pyrimidine; 4-Amino-5-hydroxymethyl-2-methylpyrimidine diphosphate; Thiamine aldehyde; 1-Deoxy-D-xylulose 5-phosphate; Iminoglycine; Sulfur-carrier protein; [Enzyme]-cysteine; [Enzyme]-S-sulfanylcysteine; Adenylyl-[sulfur-carrier protein]; Thiocarboxy-[sulfur-carrier protein]; N-Formyl-4-amino-5-aminomethyl-2-methylpyrimidine; 2-[(2R,5Z)-2-Carboxy-4-methylthiazol-5(2H)-ylidene]ethyl phosphate; 2-(2-Carboxy-4-methylthiazol-5-yl)ethyl phosphate; 4-Amino-5-aminomethyl-2-methylpyrimidine; ADP-5-ethyl-4-methylthiazole-2-carboxylate

[Modules complete in this genome]
* Thiamine biosynthesis, archaea, AIR (+ NAD+) => TMP/TPP (M00896)
* Thiamine salvage pathway, HMP/HET => TMP (M00899)

[Related pathways]
* Glycolysis / Gluconeogenesis; Purine metabolism; Glycine, serine and threonine metabolism; Cysteine and methionine metabolism; Phenylalanine, tyrosine and tryptophan biosynthesis; Vitamin B6 metabolism
